agita_genomic (mishakula-group/Dechloromonas_agitata_GSM): 1,2-propanediol biosynthesis from lactate (engineered)
Organism: an organism or community that the file does not name
5 reactions and 2 genes.

reaction | equation | compartment | EC | gene rule | PMID
rxn01056_c0: lactoyl-CoA:propanoate CoA-transferase | Propionate + Lactoyl-CoA-c0 <-> H+-c0 + L-Lactate-c0 + Propionyl-CoA-c0 | cytosol | 2.8.3.1 | NZ_KI912532_1_441467_439833 | -
rxn01879_c0: Propane-1,2-diol:NAD+ 1-oxidoreductase | NADP-c0 + 1,2-Propanediol <-> H+-c0 + NADPH-c0 + L-Lactaldehyde-c0 | cytosol | 1.1.1.21, 1.1.1.139 | NZ_KI912532_1_2258826_2259962 | -
rxn03798_c0: rxn03798 | Acetate-c0 + Lactoyl-CoA-c0 <-> H+-c0 + L-Lactate-c0 + Acetyl-CoA-c0 | cytosol | 2.8.3.1 | NZ_KI912532_1_441467_439833 | -
rxn00677_c0: Acetyl-CoA:propanoate CoA-transferase | Acetyl-CoA-c0 + Propionate <-> Acetate-c0 + Propionyl-CoA-c0 | cytosol | 2.8.3.1 | NZ_KI912532_1_441467_439833 | -
rxn15345_c0: Propane-1,2-diol:NAD+ 1-oxidoreductase | NADP-c0 + (S)-Propane-1,2-diol-c0 <-> H+-c0 + NADPH-c0 + L-Lactaldehyde-c0 | cytosol | 1.1.1.21, 1.1.1.139 | NZ_KI912532_1_2258826_2259962 | -

Genes: NZ_KI912532_1_441467_439833, NZ_KI912532_1_2258826_2259962